Folate Metabolism in an organism or community that the file does not name
Subsystem of P2_A1 (Mvgnu/glyclact), a genome-scale metabolic model of an organism or community that the file does not name. It holds 9 reactions and 11 genes.
The model file names no subsystems; reactions are grouped by the subsystem or pathway that their identifiers have in BiGG, VMH, KEGG or MetaCyc, so a group may be only a fragment of its pathway.

- Glycolaldehyde + H2O + NAD+ -> Glycolate + 2 H+ + NADH in the cytosol. Glycolaldehyde dehydrogenase (EC 1.2.1.21), encoded by JBDKMCIM_03645.
- 5-Formyltetrahydrofolate + H+ -> H2O + 5,10-Methenyltetrahydrofolate in the cytosol. Aminomethyltransferase (EC 2.1.2.10), encoded by JBDKMCIM_01142.
- H2O + 5,10-Methenyltetrahydrofolate <-> 10-Formyltetrahydrofolate + H+ in the cytosol. Methenyltetrahydrofolate cyclohydrolase (EC 1.5.1.15, 3.5.4.9), encoded by JBDKMCIM_00478.
- 10-Formyltetrahydrofolate + H2O -> Formate + H+ + 5,6,7,8-Tetrahydrofolate in the cytosol. Formyltetrahydrofolate deformylase (EC 3.5.1.10), encoded by JBDKMCIM_01770.
- Glycine + NAD+ + 5,6,7,8-Tetrahydrofolate -> CO2 + 5,10-Methylenetetrahydrofolate + NADH + Ammonium in the cytosol. Glycine Cleavage System (EC 1.4.4.2, 1.8.1.4, 2.1.2.10), encoded by JBDKMCIM_02627 or (JBDKMCIM_01133 and JBDKMCIM_01134 and JBDKMCIM_01135 and JBDKMCIM_02627).
- 5,10-Methylenetetrahydrofolate + NADP+ <-> 5,10-Methenyltetrahydrofolate + NADPH in the cytosol. Methylenetetrahydrofolate dehydrogenase (NADP) (EC 1.5.1.5), encoded by JBDKMCIM_00478.
- H2O + 5,10-Methenyltetrahydrofolate -> 5-Formyltetrahydrofolate + H+ in the cytosol. Tetrahydrofolate aminomethyltransferase (EC 2.1.2.10), encoded by JBDKMCIM_02072.
- 5,10-Methylenetetrahydrofolate + NAD+ -> 5,10-Methenyltetrahydrofolate + NADH in the cytosol. Methylenetetrahydrofolate dehydrogenase  NAD (EC 1.5.1.15), encoded by JBDKMCIM_02527.
- 2 H+ + 5,10-Methylenetetrahydrofolate + NADH -> 5-Methyltetrahydrofolate + NAD+ in the cytosol. 5,10-methylenetetrahydrofolate reductase (NADH) (EC 1.5.1.20), encoded by JBDKMCIM_03570.

Genes: JBDKMCIM_01142, JBDKMCIM_01770, JBDKMCIM_03645, JBDKMCIM_02627, JBDKMCIM_01133, JBDKMCIM_01134, JBDKMCIM_01135, JBDKMCIM_00478, JBDKMCIM_02527, JBDKMCIM_03570, JBDKMCIM_02072